Pyrimidine metabolism in an organism or community that the file does not name
Subsystem of bin.2.permissive (franciscozorrilla/metaGEM), a genome-scale metabolic model of an organism or community that the file does not name. It holds 3 reactions and 3 genes.
The model file names no subsystems; reactions are grouped by the subsystem or pathway that their identifiers have in BiGG, VMH, KEGG or MetaCyc, so a group may be only a fragment of its pathway.

- DCMP + H+ + H2O ⇌ DUMP + Ammonium in the cytosol. DCMP deaminase (EC 3.5.4.12), encoded by NODE_161_length_3673_cov_2_626866.
- Cytidine + ITP → CMP + H+ + IDP in the cytosol. ITP:cytidine 5'-phosphotransferase (EC 2.7.1.48), encoded by NODE_84_length_4574_cov_2_757690.
- ITP + Uridine → H+ + IDP + UMP in the cytosol. Uridine kinase (ITP:Uridine) (EC 2.7.1.48), encoded by NODE_207_length_3304_cov_2_469067 or NODE_84_length_4574_cov_2_757690.